Riboflavin metabolism in Blastomonas sp. CACIA14H2
Subsystem of 1419876.0 (lanl/friendlyNets), a genome-scale metabolic model of Blastomonas sp. CACIA14H2. It holds 9 reactions and 6 genes.
The model file names no subsystems; reactions are grouped by the subsystem or pathway that their identifiers have in BiGG, VMH, KEGG or MetaCyc, so a group may be only a fragment of its pathway.

1. D-ribulose 5-phosphate formate-lyase (L-3,4-dihydroxybutan-2-one 4-phosphate-forming), EC 4.1.99.12
   D-Ribulose5-phosphate → Formate + 3-4-dihydroxy-2-butanone4-phosphate + H+  (cytosol)
   Genes: ESZ86449.1

2. 5-amino-6-(D-ribitylamino)uracil butanedionetransferase, EC 2.5.1.78
   4--1-D-Ribitylamino-5-aminouracil + 3-4-dihydroxy-2-butanone4-phosphate → 6-7-Dimethyl-8--1-D-ribityllumazine + 2 H2O + Phosphate + H+  (cytosol)
   Genes: ESZ86462.1

3. 6,7-Dimethyl-8-(1-D-ribityl)lumazine:6,7-dimethyl-8-(1-D-ribityl)lumazine 2,3-butanediyltransferase, EC 2.5.1.9
   H+ + 2 6-7-Dimethyl-8--1-D-ribityllumazine → Riboflavin + 4--1-D-Ribitylamino-5-aminouracil  (cytosol)
   Genes: ESZ86450.1

4. ATP:riboflavin 5'-phosphotransferase, EC 2.7.1.26
   Riboflavin + ATP → FMN + ADP + H+  (cytosol)
   Genes: ESZ86933.1

5. ATP:FMN adenylyltransferase, EC 2.7.7.2
   ATP + FMN → PPi + FAD  (cytosol)
   Genes: ESZ86933.1

6. GTP 7,8-8,9-dihydrolase (diphosphate-forming), EC 3.5.4.25
   3 H2O + GTP → 2,5-Diamino-6-(5'-phosphoribosylamino)-4-pyrimidineone + PPi + Formate + 3 H+  (cytosol)
   Genes: ESZ86043.1 or ESZ86449.1

7. 2,5-Diamino-6-hydroxy-4-(5-phosphoribosylamino)-pyrimidine 2-aminohydrolase, EC 3.5.4.26
   H2O + H+ + 2,5-Diamino-6-(5'-phosphoribosylamino)-4-pyrimidineone → 5-Amino-6--5-phosphoribosylaminouracil + NH3  (cytosol)
   Genes: ESZ86451.1

8. 5-amino-6-(5-phosphoribitylamino)uracil:NADP+ 1'-oxidoreductase, EC 1.1.1.193
   5-Amino-6--5-phosphoribitylaminouracil + NADP ⇌ NADPH + H+ + 5-Amino-6--5-phosphoribosylaminouracil  (cytosol)
   Genes: ESZ86451.1

9. 2,5-diamino-6-ribitylamino-4(3H)-pyrimidinone 5'-phosphate deaminase, EC 3.5.4.-
   2,5-diamino-6-ribitylamino-4(3H)-pyrimidinone 5'-phosphate + H2O + H+ → NH3 + 5-Amino-6--5-phosphoribitylaminouracil  (cytosol)
   Genes: ESZ86451.1

Genes: ESZ86449.1, ESZ86043.1, ESZ86933.1, ESZ86462.1, ESZ86450.1, ESZ86451.1